One subsystem of AGORA2 Ureaplasma urealyticum 2608, a genome-scale metabolic model of Ureaplasma urealyticum 2608, version 2.01: 5 reactions and 3 genes.

1. D-Fructose 1-Phosphate D-Glyceraldehyde-3-Phosphate-Lyase, EC 4.1.2.13
   D-Fructose 1-phosphate <-> Dihydroxyacetone phosphate + D-Glyceraldehyde  (cytosol)
   Genes: US3_RS0102175
   Rhea 30854; KEGG R02568; MetaNetX MNXR99460

2. ITP:D-fructose-6-phosphate 1-phosphotransferase
   D-Fructose 6-phosphate + ITP(3-) <-> D-Fructose 1,6-bisphosphate + proton + IDP(3-)  (cytosol)
   Genes: US3_RS0102705

3. Phosphomannomutase, EC 5.4.2.8
   D-Mannose 1-phosphate <-> D-Mannose 6-phosphate  (cytosol)
   Genes: WP_016829070.1
   Rhea 11143; KEGG R01818; MetaNetX MNXR101729

4. UTP:D-Fructose-6-Phosphate 1-Phosphotransferase
   D-Fructose 6-phosphate + UTP -> D-Fructose 1,6-bisphosphate + proton + UDP  (cytosol)
   Genes: US3_RS0102705
   MetaNetX MNXR105312

5. UTP:D-Tagatose 6-phosphate 1-phosphotransferase
   D-Tagatose 6-phosphate + UTP <-> proton + D-Tagatose 1,6-biphosphate + UDP  (cytosol)
   Genes: US3_RS0102705

Genes: US3_RS0102175, US3_RS0102705, WP_016829070.1

Subsystem: Fructose and mannose metabolism